Nicotinate and nicotinamide metabolism in an organism or community that the file does not name
Subsystem of AAA024D14_SEED_model (celawson87/reverseEcology), a genome-scale metabolic model of an organism or community that the file does not name. It holds 4 reactions and 5 genes.
The model file names no subsystems; reactions are grouped by the subsystem or pathway that their identifiers have in BiGG, VMH, KEGG or MetaCyc, so a group may be only a fragment of its pathway.

- ATP + Nicotinate ribonucleotide <=> PPi + Deamido-NAD in the cytosol_0. ATP:nicotinamide-nucleotide adenylyltransferase (EC 2.7.7.1), encoded by AAA024D14_CDS_343.
- H2O + Nicotinate ribonucleotide => Nicotinate D-ribonucleoside + H+ + Phosphate in the cytosol_0. Nicotinate D-ribonucleotide phosphohydrolase (EC 3.1.3.5), encoded by AAA024D14_CDS_166.
- Nicotinamide ribonucleotide + H2O => H+ + Phosphate + N-Ribosylnicotinamide in the cytosol_0. Nicotinamide ribonucleotide phosphohydrolase (EC 3.1.3.5), encoded by AAA024D14_CDS_166.
- NAD + NADPH <=> NADP + NADH in the cytosol_0. NADPH:NAD+ oxidoreductase (B-specific) (EC 1.6.1.2), encoded by (AAA024D14_CDS_631 or AAA024D14_CDS_632) or AAA024D14_CDS_630.

Genes: AAA024D14_CDS_343, AAA024D14_CDS_166, AAA024D14_CDS_631, AAA024D14_CDS_632, AAA024D14_CDS_630